A KEGG organism pathway
Organism: Bacillus sp. PVC-6B
Projected from a reference pathway through KEGG orthologs, so not all of it need apply to this organism.
Only part of this genome's gene assignments is listed here.

Reaction sequence 1 (genes listed for only part of it):
1) D-Fructose 6-phosphate => D-Glucosamine 6-phosphate. Reaction R00768.
2) D-Glucosamine 6-phosphate => alpha-D-Glucosamine 1-phosphate. Reaction R02060.
3) alpha-D-Glucosamine 1-phosphate => N-Acetyl-alpha-D-glucosamine 1-phosphate. Acetyl-CoA + alpha-D-Glucosamine 1-phosphate <=> CoA + N-Acetyl-alpha-D-glucosamine 1-phosphate (R05332, EC 2.3.1.157). Catalysed by bifunctional UDP-N-acetylglucosamine pyrophosphorylase / glucosamine-1-phosphate N-acetyltransferase: glmU (ACLOAS_00320).
4) N-Acetyl-alpha-D-glucosamine 1-phosphate => UDP-N-acetyl-alpha-D-glucosamine. UTP + N-Acetyl-alpha-D-glucosamine 1-phosphate <=> Diphosphate + UDP-N-acetyl-alpha-D-glucosamine (R00416, EC 2.7.7.23). Catalysed by bifunctional UDP-N-acetylglucosamine pyrophosphorylase / glucosamine-1-phosphate N-acetyltransferase: glmU.

Further reactions:
- D-Glucose 1-phosphate => UDP-glucose. UTP + D-Glucose 1-phosphate <=> Diphosphate + UDP-glucose (R00289, EC 2.7.7.9). Catalysed by UTP--glucose-1-phosphate uridylyltransferase: galU (ACLOAS_16335).

Name of this pathway: Biosynthesis of nucleotide sugars - Bacillus sp. PVC-6B
KEGG pathway bapv01250
Class: Pathway map

Modules complete in this genome:
- UDP-GlcNAc biosynthesis, prokaryotes, Fru-6P => UDP-GlcNAc (M00909)
- UDP-MurNAc biosynthesis, Fru-6P => UDP-MurNAc (M00995)
